blankName (QuantitativeBiology/ai-hackathon-humangem): Tricarboxylic acid cycle and glyoxylate/dicarboxylate metabolism
Organism: Homo sapiens
34 reactions and 47 genes.

reaction | equation | compartment | EC | gene rule | PMID
MAR04141: (S)-malate:NAD+ oxidoreductase | H+ + NADH + OAA <=> malate + NAD+ | mitochondria | 1.1.1.37 | MDH2 | 6625603, 7305925
MAR04410: (S)-malate hydro-lyase (fumarate-forming) | fumarate + H2O <=> malate | mitochondria | 4.2.1.2 | FH | 7287666
MAR04145: acetyl-CoA:oxaloacetate C-acetyltransferase (thioester-hydrolysing) | acetyl-CoA + H2O + OAA => citrate + CoA + H+ | mitochondria | 2.3.3.1, 2.3.3.3 | CS | 12549038
MAR04458: citrate hydro-lyase (cis-aconitate-forming) | cis-aconitate + H2O <=> citrate | mitochondria | 4.2.1.3 | ACO2 | 15263083, 16511074
MAR04149: acetyl-CoA:oxaloacetate C-acetyltransferase [(pro-S)-carboxymethyl-forming, ADP-phosphorylating] | ATP + citrate + CoA => acetyl-CoA + ADP + OAA + Pi | cytosol | 2.3.3.8 | ACLY | 1371749, 7417478
MAR04139: (S)-malate:NAD+ oxidoreductase | H+ + NADH + OAA <=> malate + NAD+ | cytosol | 1.1.1.37 | MDH1 or MDH1B | 6625603, 7305925
MAR04408: (S)-malate hydro-lyase (fumarate-forming) | fumarate + H2O <=> malate | cytosol | 4.2.1.2 | FH | 7287666
MAR04454: citrate hydroxymutase | citrate <=> isocitrate | cytosol | 4.2.1.3 | ACO1 | 15263083, 16511074
MAR00710: Isocitrate:NADP+ oxidoreductase (decarboxylating) | isocitrate + NADP+ <=> AKG + CO2 + NADPH | cytosol | 1.1.1.42 | IDH1 | 10521434, 15173171
MAR04465: D-glycerate:NADP+ 2-oxidoreductase | H+ + hydroxypyruvate + NADPH => glycerate + NADP+ | cytosol | 1.1.1.79, 1.1.1.81 | GRHPR | 2689175, 4835376, 8120891, 9463747
MAR08781: ATP:(R)-glycerate 2-phosphotransferase | ATP + glycerate => 2-phospho-D-glycerate + ADP + H+ | cytosol | - | - | -
MAR04589: isocitrate hydro-lyase (cis-aconitate-forming) | cis-aconitate + H2O <=> isocitrate | mitochondria | 4.2.1.3 | ACO2 | 15263083, 16511074
MAR03957: isocitrate:NAD+ oxidoreductase (decarboxylating) | isocitrate + NAD+ => AKG + CO2 + NADH | mitochondria | 1.1.1.41 | IDH3G and IDH3B and IDH3A | -
MAR03958: Isocitrate:NADP+ oxidoreductase (decarboxylating) | isocitrate + NADP+ <=> AKG + CO2 + NADPH | mitochondria | 1.1.1.42 | IDH2 | -
MAR04209 | AKG + H+ + thiamin-PP => 3-carboxy-1-hydroxypropyl-ThPP + CO2 | mitochondria | 1.2.4.2 | OGDH or DHTKD1 | 10676873, 3207422, 32160276
MAR06413 | 3-carboxy-1-hydroxypropyl-ThPP + lipoamide => S-succinyldihydrolipoamide + thiamin-PP | mitochondria | 1.2.4.2 | OGDH or DHTKD1 | 10676873, 32160276
MAR06414: succinyl-CoA:enzyme N6-(dihydrolipoyl)lysine S-succinyltransferase | CoA + S-succinyldihydrolipoamide <=> dihydrolipoamide + succinyl-CoA | mitochondria | 2.3.1.61 | DLST | 8076640, 9620315, 32160276
MAR03787: succinyl-CoA:acetoacetate CoA-transferase | acetoacetate + succinyl-CoA => acetoacetyl-CoA + succinate | mitochondria | 2.8.3.5 | OXCT1 or OXCT2 | 8751852
MAR04147: Succinate:CoA ligase (GDP-forming) | CoA + GTP + succinate <=> GDP + Pi + succinyl-CoA | mitochondria | 6.2.1.4 | (SUCLG1 and SUCLG2) or (SUCLA2 and SUCLG1) | 2943604, 3422742, 3956747, 9765291
MAR04152: Succinate:CoA ligase (ADP-forming) | ADP + Pi + succinyl-CoA <=> ATP + CoA + succinate | mitochondria | 6.2.1.5 | (SUCLG1 and SUCLG2) or (SUCLA2 and SUCLG1) | 2943604, 3956747, 9765291
MAR04652: succinate:quinone oxidoreductase | fumarate + ubiquinol <=> succinate + ubiquinone | mitochondria | 1.3.5.1 | SDHA and SDHB and SDHC and SDHD | 2843227
MAR07706: glycolate:oxygen 2-oxidoreductase | FAD + glycolate => FADH2 + glyoxalate | peroxisome | 1.1.3.15 | HAO1 or HAO2 | -
MAR07704: Glyoxylate:oxygen oxidoreductase | FAD + glyoxalate + H2O => FADH2 + H+ + oxalate | peroxisome | 1.1.3.15 | HAO1 or HAO2 | -
MAR08772 | ATP + D-xylulose => ADP + D-xylulose-1-phosphate + H+ | cytosol | 2.7.1.3 | KHK | -
MAR08773: L-xylulose 1-phosphate glycolaldehyde-lyase (glycerone-phosphate-forming) | D-xylulose-1-phosphate <=> DHAP + glycolaldehyde | cytosol | 4.1.2.13 | ALDOC or ALDOB or ALDOA | -
MAR08775: glycolaldehyde:NAD+ oxidoreductase | glycolaldehyde + H2O + NAD+ => glycolate + 2 H+ + NADH | cytosol | 1.2.1.4, 1.2.1.5 | ALDH3B1 or ALDH3A2 or ALDH3A1 or ALDH3B2 or ALDH9A1 or ALDH7A1 or ALDH1A3 | -
MAR08774: hydroxypyruvate carboxy-lyase (glycolaldehyde-forming) | H+ + hydroxypyruvate => CO2 + glycolaldehyde | cytosol | - | - | -
MAR08777: hydroxypyruvate carboxy-lyase (glycolaldehyde-forming) | H+ + hydroxypyruvate => CO2 + glycolaldehyde | mitochondria | - | - | -
MAR08778: glycolaldehyde:NAD+ oxidoreductase | glycolaldehyde + H2O + NAD+ => glycolate + 2 H+ + NADH | mitochondria | 1.2.1.3 | ALDH3A2 or ALDH2 or ALDH1B1 or ALDH9A1 or ALDH7A1 | -
MAR08779: glycolate:NADP+ oxidoreductase | glyoxalate + H+ + NADPH => glycolate + NADP+ | mitochondria | - | GRHPR | -
MAR08780 | glyoxalate + H2O + NAD+ => 2 H+ + NADH + oxalate | cytosol | 1.1.1.27 | LDHB or LDHC or LDHAL6A or LDHD or LDHAL6B | -
MAR08782: D-Glycerate:NAD+ 2-oxidoreductase | H+ + hydroxypyruvate + NADH => glycerate + NAD+ | cytosol | 1.1.1.79, 1.1.1.81 | GRHPR | -
MAR01453: Hydroxypyruvate Reductase (NADH) | 3 H+ + 2 hydroxypyruvate + NADH => NAD+ + 2 (S)-Glycerate | cytosol | 1.1.1.27 | LDHB or LDHA or LDHC or LDHAL6A or LDHD or LDHAL6B | 14635115, 5635456
MAR08981: Malate Dehydrogenase, Peroxisomal | NAD+ + malate <=> H+ + NADH + OAA | peroxisome | - | - | 17173541